One subsystem of Recon2.2_FBC_gene_names_fixed (PhysiCelldFBA/dfba_sbml_models), a genome-scale metabolic model of an organism or community that the file does not name: 8 reactions and 5 genes.
The model file names no subsystems; reactions are grouped by the subsystem or pathway that their identifiers have in BiGG, VMH, KEGG or MetaCyc, so a group may be only a fragment of its pathway.

reaction | equation | compartment | EC | gene rule | PMID
GTP cyclohydrolase I, nuclear | GTP(4-) + water -> 7,8-dihydroneopterin 3'-triphosphate(4-) + formate + proton | nucleus | 3.5.4.16 | HGNC_4193 | -
6-pyruvoyltetrahydropterin synthase, nuclear | 7,8-dihydroneopterin 3'-triphosphate(4-) -> dyspropterin + triphosphate(5-) | nucleus | 4.2.3.12 | HGNC_9689 | -
sepiapterin reductase, nuclear | dyspropterin + 2 proton + 2 NADPH(4-) -> 2 NADP(3-) + 5,6,7,8-tetrahydrobiopterin | nucleus | 1.1.1.153 | HGNC_11257 | -
6-pyruvoyltetrahydropterin synthase | 7,8-dihydroneopterin 3'-triphosphate(4-) -> dyspropterin + triphosphate(5-) | cytoplasm | 4.2.3.12 | HGNC_9689 | -
sepiapterin reductase | dyspropterin + 2 proton + 2 NADPH(4-) -> 2 NADP(3-) + 5,6,7,8-tetrahydrobiopterin | cytoplasm | 1.1.1.153 | HGNC_11257 | -
Tetrahydrobiopterin-4a-carbinolamine dehydratase | 4a-hydroxytetrahydrobiopterin -> 6,7-dihydrobiopterin + water | cytoplasm | - | HGNC_8646 | -
6,7-dihydropteridine reductase | 6,7-dihydrobiopterin + proton + NADH(2-) -> NAD(1-) + 5,6,7,8-tetrahydrobiopterin | cytoplasm | 1.5.1.34 | HGNC_9752 | -
6,7-dihydropteridine reduction | 5-methyltetrahydrofolate(2-) + 6,7-dihydrobiopterin -> proton + (6R)-5,10-methylenetetrahydrofolate(2-) + 5,6,7,8-tetrahydrobiopterin | cytoplasm | - | - | -

Subsystem: Tetrahydrobiopterin